# Novobiocin biosynthesis - Acinetobacter baumannii AB030
KEGG pathway abau00401
Organism: Acinetobacter baumannii AB030 (Prokaryotes > Bacteria > other Gammaproteobacteria > Acinetobacter)
Derived from the reference map by orthology, which does not show that the pathway is active here.
Class: Metabolism > Biosynthesis of other secondary metabolites

## Reactions
- L-Tyrosine <=> 3-(4-Hydroxyphenyl)pyruvate. L-Tyrosine + 2-Oxoglutarate <=> 3-(4-Hydroxyphenyl)pyruvate + L-Glutamate (R00734, EC 2.6.1.1, 2.6.1.57, 2.6.1.9). Catalysed by aspartate aminotransferase: IX87_09215; histidinol-phosphate aminotransferase: IX87_17675; aromatic-amino-acid transaminase: IX87_14970.
- Prephenate => 3-(4-Hydroxyphenyl)pyruvate. Prephenate + NAD+ <=> 3-(4-Hydroxyphenyl)pyruvate + CO2 + NADH + H+ (R01728, EC 1.3.1.12). Catalysed by cyclohexadieny/prephenate dehydrogenase / 3-phosphoshikimate 1-carboxyvinyltransferase: IX87_07480.

## Compounds on the reference map, across all species
L-Tyrosine; L-Proline; Prephenate; 3-(4-Hydroxyphenyl)pyruvate; Coumermycin A1; Novobiocin; Clorobiocin; 3-Dimethylallyl-4-hydroxyphenylpyruvate; 3-Dimethylallyl-4-hydroxymandelic acid; 3-Dimethylallyl-4-hydroxybenzoate; 3-Dimethylallyl-4-hydroxybenzaldehyde; 3-Dimethylallyl-beta-hydroxy-L-tyrosyl-[pcp]; L-Tyrosyl-[pcp]; beta-Hydroxy-L-tyrosyl-[pcp]; beta-Keto-L-tyrosyl-[pcp]; 2-Hydroxy-beta-keto-L-tyrosyl-[pcp]; 3-Amino-4,7-dihydroxycoumarin; 3-Amino-4,7-dihydroxy-8-chlorocoumarin; L-Prolyl-[pcp]; Chlorobiocic acid; Novclobiocin 105; Novclobiocin 104; Novobiocic acid; Demethyldecarbamoylnovobiocin; Decarbamoylnovobiocin; 3-Methylpyrrole-2,4-dicarboxylic acid; Coumermic acid; Coumermycin D; dTDP-5-dimethyl-L-lyxose; Pyrrole-2-carbonyl-[pcp]; 8-Demethylnovobiocic acid; 5-[[(4,7-Dihydroxy-2-oxo-2H-1-benzopyran-3-yl)amino]carbonyl]-4-methyl-1H-pyrrole-3-carboxylate

## Related pathways
- Arginine and proline metabolism; Phenylalanine, tyrosine and tryptophan biosynthesis
